Histidine metabolism in Gardnerella vaginalis
Subsystem of 2702.94 (emmamglass/bacterialvaginosis_interactions), a genome-scale metabolic model of Gardnerella vaginalis. It holds 11 reactions and 12 genes.
The model file names no subsystems; reactions are grouped by the subsystem or pathway that their identifiers have in BiGG, VMH, KEGG or MetaCyc, so a group may be only a fragment of its pathway.
The model names genes by KEGG entries, such as blm:BLLJ_0868. These are probably homologs, not this organism's own genes.

1. Phosphoribosyladenosine Triphosphate:Pyrophosphate Phosphoribosyltransferase, EC 2.4.2.17
   ATP + PRPP → PPi + H+ + Phosphoribosyl-ATP  (cytosol)
   Genes: blm:BLLJ_0868

2. Phosphoribosyl-Atp Pyrophosphatase, EC 3.6.1.31
   Phosphoribosyl-ATP + H2O → Phosphoribosyl-AMP + PPi + 2 H+  (cytosol)
   Genes: bpsp:AH67_04295 or vff:VITFI_CDS0187

3. 1-(5-phospho-D-ribosyl)-AMP 1,6-hydrolase, EC 3.5.4.19
   H2O + Phosphoribosyl-AMP ⇌ phosphoribosylformiminoaicar-phosphate  (cytosol)
   Genes: bad:BAD_0788 or vff:VITFI_CDS0187

4. 1-(5-Phosphoribosyl)-5-[(5-Phosphoribosylamino)Methylideneamino]Imidazole-4-Carboxamide Ketol-Isomerase, EC 5.3.1.16
   phosphoribosylformiminoaicar-phosphate ⇌ phosphoribulosylformimino-AICAR-phosphate  (cytosol)
   Genes: agn:AFK25_12990

5. GLUTAMIDOTRANS-RXN, EC 2.4.2.-, 4.1.3.-, 4.3.2.10
   phosphoribulosylformimino-AICAR-phosphate + L-Glutamine → L-Glutamate + H+ + D-erythro-imidazol-glycerol-phosphate + AICAR  (cytosol)
   Genes: bsca:BBSC_1856 or bgx:ESN35_05745

6. 5-Amino-2-oxopentanoate:2-oxoglutarate aminotransferase, EC 2.6.1.9
   L-Glutamate + imidazole acetol-phosphate ⇌ L-histidinol-phosphate + 2-Oxoglutarate  (cytosol)
   Genes: bgx:ESN35_02905

7. HISTIDPHOS-RXN, EC 3.1.3.15
   H2O + L-histidinol-phosphate → L-Histidinol + Phosphate  (cytosol)
   Genes: bast:BAST_0925

8. Histidinol dehydrogenase, EC 1.1.1.23
   NAD + L-Histidinol ⇌ NADH + H+ + L-Histidinal  (cytosol)
   Genes: bang:BBAG_0489

9. Histidinal dehydrogenase, EC 1.1.1.23
   L-Histidinal + H2O + NAD ⇌ L-Histidine + NADH + 2 H+  (cytosol)
   Genes: bang:BBAG_0489

10. D-erythro-1-(Imidazol-4-yl)glycerol 3-phosphate hydro-lyase, EC 4.2.1.19
   D-erythro-imidazol-glycerol-phosphate → imidazole acetol-phosphate + H2O  (cytosol)
   Genes: bks:BBKW_1437

11. 4,5-Dihydro-4-oxo-5-imidazolepropanoate hydro-lyase, EC 4.2.1.49
   4-Imidazolone-5-propanoate ⇌ Urocanate + H2O  (cytosol)
   Genes: rsa:RSal33209_1322